C5-Branched dibasic acid metabolism in Chamaesiphon minutus PCC 6605
Subsystem of Path2Models BMID000000142669, a genome-scale metabolic model of Chamaesiphon minutus PCC 6605. It holds 5 reactions and 8 genes.
The model assigns no subsystems; reactions are grouped by the KEGG pathway of their KEGG reaction, so a group may be only a fragment of its pathway. Arrows are two-way because the pipeline did not curate directions.

reaction | equation | compartment | EC | gene rule | PMID
R03898 | H2O + citraconate(2-) ⇌ D-erythro-3-methylmalate(2-) | intracellular | 4.2.1.35 | Cha6605_3345 or Cha6605_3350 | -
(2R,3S)-3-methylmalate:NAD+ oxidoreductase | NADH(2-) + CO(2) + 2-oxobutanoate ⇌ D-erythro-3-methylmalate(2-) + NAD(+) | intracellular | 1.1.1.85, 1.1.1.n5 | Cha6605_4230 | -
(R)-2-Methylmalate hydro-lyase | H2O + citraconate(2-) ⇌ D-citramalate(2-) | intracellular | 4.2.1.35 | Cha6605_3345 or Cha6605_3350 | -
pyruvate:pyruvate acetaldehydetransferase (decarboxylating) | H(+) + 2 pyruvate ⇌ CO(2) + 2-acetyllactate | intracellular | 2.2.1.6, 4.1.3.18 | Cha6605_0649 or Cha6605_0680 or Cha6605_0776 | -
Itaconate:CoA ligase (ADP-forming) | CoA + itaconate(2-) + ATP ⇌ itaconyl-CoA(5-) + ADP + phosphate | intracellular | 6.2.1.5 | Cha6605_3678 or Cha6605_3679 | -